Peptidoglycan biosynthesis in Lactiplantibacillus plantarum
Subsystem of Lactobacillus plantarum strain BLS41 (Tjmoutinho/Lactobacillus), a genome-scale metabolic model of Lactiplantibacillus plantarum. It holds 7 reactions and 5 genes.
The model file names no subsystems; reactions are grouped by the subsystem or pathway that their identifiers have in BiGG, VMH, KEGG or MetaCyc, so a group may be only a fragment of its pathway.

reaction | equation | compartment | EC | gene rule | PMID
UDP-N-acetylmuramoyl-L-alanyl-D-glutamate:L-lysine gamma-ligase (ADP-forming) | ATP + L-Lysine + UDP-N-acetylmuramoyl-L-alanyl-D-glutamate <-> ADP + Phosphate + H+ + UDP-N-acetylmuramoyl-L-alanyl-D-glutamyl-L-lysine | cytosol | 6.3.2.7 | 1590_._468_._peg_._195 | -
Undecaprenyl-diphosphate phosphohydrolase | H2O + Bactoprenyl diphosphate -> Phosphate + 2 H+ + Undecaprenylphosphate | cytosol | 3.6.1.27 | 1590_._468_._peg_._1724 | -
UDPMurAc(oyl-L-Ala-D-gamma-Glu-L-Lys-D-Ala-D-Ala):undecaprenyl-phosphate phospho-N-acetylmuramoyl-pentapeptide-transferase | Undecaprenylphosphate + UDPMurAc(oyl-L-Ala-D-gamma-Glu-L-Lys-D-Ala-D-Ala) <-> UMP + MurAc(oyl-L-Ala-D-gamma-Glu-L-Lys-D-Ala-D-Ala)-diphospho- undecaprenol | cytosol | 2.7.8.13 | 1590_._468_._peg_._782 | -
UDP-N-acetylmuramoyl-L-alanyl-gamma-D-glutamyl-meso-2,6-diaminopimeloyl-D-alanyl-D-alanine:undecaprenyl-phosphate phospho-N-acetylmuramoyl-pentapeptide-transferase | Undecaprenylphosphate + UDP-N-acetylmuramoyl-L-alanyl-D-glutamyl-6-carboxy-L-lysyl-D-alanyl- D-alanine <-> UMP + Undecaprenyl-diphospho-N-acetylmuramoyl-L-alanyl-D-glutamyl-meso-2-6-diaminopimeloyl-D-alanyl-D-alanine | cytosol | 2.7.8.13 | 1590_._468_._peg_._782 | -
UDP-N-acetyl-D-glucosamine:undecaprenyl-diphospho-N-acetylmuramoyl-L-alanyl-gamma-D-glutamyl-meso-2,6-diaminopimeloyl-D-alanyl-D-alanine 4-beta-N-acetylglucosaminlytransferase | UDP-N-acetylglucosamine + Undecaprenyl-diphospho-N-acetylmuramoyl-L-alanyl-D-glutamyl-meso-2-6-diaminopimeloyl-D-alanyl-D-alanine <-> UDP + Undecaprenyl-diphospho-N-acetylmuramoyl--N-acetylglucosamine-L-ala-D-glu-meso-2-6-diaminopimeloyl-D-ala-D-ala | cytosol | 2.4.1.227 | 1590_._468_._peg_._780 | -
UDP-N-acetyl-D-glucosamine:N-acetyl-alpha-D-muramyl(oyl-L-Ala-gamma-D-Glu-L-Lys-D-Ala-D-Ala)-diphosphoundecaprenol 4-beta-N-acetylglucosaminlytransferase | UDP-N-acetylglucosamine + MurAc(oyl-L-Ala-D-gamma-Glu-L-Lys-D-Ala-D-Ala)-diphospho- undecaprenol <-> UDP + Undecaprenyl-diphospho-N-acetylmuramoyl-(N-acetylglucosamine)-L-alanyl-gamma-D-glutamyl-L-lysyl-D-alanyl-D-alanine | cytosol | 2.4.1.227 | 1590_._468_._peg_._780 | -
Undecaprenyl-diphospho-N-acetylmuramoyl-(N-acetylglucosamine)-L-alanyl-gamma-D-glutamyl-L-lysyl-D-alanyl-D-alanine:ammonia ligase (ADP-forming) | ATP + NH3 + Undecaprenyl-diphospho-N-acetylmuramoyl-(N-acetylglucosamine)-L-alanyl-gamma-D-glutamyl-L-lysyl-D-alanyl-D-alanine -> ADP + Phosphate + H+ + Undecaprenyl-diphospho-N-acetylmuramoyl-(N-acetylglucosamine)-L-alanyl-D-isoglutaminyl-L-lysyl-D-alanyl-D-alanine | cytosol | 6.3.5.- | 1590_._468_._peg_._205 | -

Genes: 1590_._468_._peg_._780, 1590_._468_._peg_._782, 1590_._468_._peg_._195, 1590_._468_._peg_._205, 1590_._468_._peg_._1724